One subsystem of SRR9220221.asm1 (Gibbons-Lab/2021_microbiome_course_data), a genome-scale metabolic model of an organism or community that the file does not name: 4 reactions and 7 genes.
The model file names no subsystems; reactions are grouped by the subsystem or pathway that their identifiers have in BiGG, VMH, KEGG or MetaCyc, so a group may be only a fragment of its pathway.

reaction | equation | compartment | EC | gene rule | PMID
Fatty acid biosynthesis (n-C14:1) | Dodecanoyl-ACP (n-C12:0ACP) + 2 H+ + Malonyl-[acyl-carrier protein] + NADPH -> Acyl carrier protein + CO2 + H2O + NADP+ + Cis-tetradec-7-enoyl-[acyl-carrier protein] (n-C14:1) | cytosol | - | (k141_208_50 and k141_208_53 and k141_21_46) or (k141_208_50 and k141_208_52 and k141_208_53 and k141_21_46) | -
B-ketoacyl synthetase (octadecanoate) | Acetyl-CoA + 23 H+ + 8 Malonyl CoA + 16 NADPH -> 8 CO2 + 9 CoA + 7 H2O + 16 NADP+ + Octadecanoate (n-C18:0) | cytosol | 2.3.1.41 | (k141_208_50 and k141_208_52 and k141_208_53 and k141_208_54 and k141_234_35) or (k141_208_50 and k141_208_52 and k141_208_53 and k141_208_54 and k141_217_78 and k141_21_46) | -
B-ketoacyl synthetase (n-C18:1) | Acetyl-CoA + 22 H+ + 8 Malonyl CoA + 15 NADPH -> 8 CO2 + 9 CoA + 7 H2O + 15 NADP+ + Octadecenoate (n-C18:1) | cytosol | - | (k141_208_50 and k141_208_52 and k141_208_53 and k141_208_54 and k141_234_35) or (k141_208_50 and k141_208_52 and k141_208_53 and k141_208_54 and k141_217_78 and k141_21_46) | -
B-ketoacyl synthetase (n-C16:1) | Acetyl-CoA + 19 H+ + 7 Malonyl CoA + 13 NADPH -> 7 CO2 + 8 CoA + 6 H2O + Hexadecenoate (n-C16:1) + 13 NADP+ | cytosol | - | (k141_208_50 and k141_208_52 and k141_208_53 and k141_208_54 and k141_234_35) or (k141_208_50 and k141_208_52 and k141_208_53 and k141_208_54 and k141_217_78 and k141_21_46) | -

Genes: k141_208_50, k141_208_53, k141_21_46, k141_208_52, k141_208_54, k141_234_35, k141_217_78

Subsystem: Fatty acid synthesis